Two-component system - Levilactobacillus brevis KB290
KEGG pathway lbk02020
Organism: Levilactobacillus brevis KB290 (Prokaryotes > Bacteria > Bacilli > Levilactobacillus)
Derived from the reference map by orthology, which does not show that the pathway is active here.
Only part of this genome's gene assignments is listed here.
Class: Environmental Information Processing > Signal transduction

Interactions and regulation (reference wiring, genes placed by orthology):
  Key: -> activation, -| inhibition, => induced expression, =| repressed expression, --- binding, -+- dissociation, ..> indirect effect, -/- lost interaction, ... state change.
  L-Glutamine is linked to LVISKB_2016 [glnK] (relation type not given)

Genes:
  LVISKB_2289: Acetyl-CoA acetyltransferase [K00626; EC 2.3.1.9]
  LVISKB_0980: Glutamine synthetase [K01915; EC 6.3.1.2]
  LVISKB_2016: Sensor histidine kinase glnK [K07717; EC 2.7.13.3]
  LVISKB_0366: Sensor protein CiaH [K14982; EC 2.7.13.3]
